Path2Models BMID000000141721: beta-Alanine metabolism
Organism: Thermoanaerobacter sp. (strain X513)
6 reactions and 7 genes.
The model assigns no subsystems; reactions are grouped by the KEGG pathway of their KEGG reaction, so a group may be only a fragment of its pathway. Arrows are two-way because the pipeline did not curate directions.

1. S-adenosylmethioninamine:spermidine 3-aminopropyltransferase (MNXR4895_i), EC 2.5.1.16, 2.5.1.22
   H(+) + 5'-S-methyl-5'-thioadenosine + spermine(4+) <-> spermidine(3+) + S-adenosylmethioninaminium  (intracellular)
   Genes: Thet_1322
   KEGG R02869

2. (R)-Pantoate:beta-alanine ligase (AMP-forming) (MNXR4088_i), EC 6.3.2.1
   H(+) + diphosphate(3-) + AMP + (R)-pantothenate <-> beta-alanine zwitterion + ATP + (R)-pantoate  (intracellular)
   Genes: Thet_0472 or MetaCyc_GHR1_486_MONOMER
   KEGG R02473

3. L-aspartate 1-carboxy-lyase (beta-alanine-forming) (MNXR855_i), EC 4.1.1.11, 4.1.1.15
   H(+) + L-aspartate(1-) <-> CO(2) + beta-alanine zwitterion  (intracellular)
   Genes: Thet_0471 or MetaCyc_GHR1_485_MONOMER
   KEGG R00489

4. N-Carbamoyl-beta-alanine amidohydrolase (MNXR5290_i), EC 3.5.1.6
   2 H(+) + H2O + N-carbamoyl-beta-alaninate <-> CO(2) + beta-alanine zwitterion + NH4(+)  (intracellular)
   KEGG R00905

5. 5,6-Dihydrouracil:NADP+ oxidoreductase (MNXR1810_i), EC 1.3.1.1, 1.3.1.2
   H(+) + uracil + NADPH <-> NADP(+) + 5,6-dihydrouracil  (intracellular)
   KEGG R00978

6. 5,6-Dihydrouracil amidohydrolase (MNXR1580_i), EC 3.5.2.2
   H2O + 5,6-dihydrouracil <-> H(+) + N-carbamoyl-beta-alaninate  (intracellular)
   Genes: MetaCyc_GHR1_482_MONOMER or MetaCyc_GHR1_1013_MONOMER
   KEGG R02269